One subsystem of EMBL GEMs Bradyrhizobium elkanii WSM2783, a genome-scale metabolic model of Bradyrhizobium elkanii WSM2783: 152 reactions and 135 genes (part 1 of 2).
The model file names no subsystems; reactions are grouped by the subsystem or pathway that their identifiers have in BiGG, VMH, KEGG or MetaCyc, so a group may be only a fragment of its pathway.

1. 2-Acyl-sn-glycero-3-phosphoethanolamine (n-C12:0) transporter via facilitated diffusion (periplasm)
   2-Acyl-sn-glycero-3-phosphoethanolamine (n-C12:0) [periplasm] => 2-Acyl-sn-glycero-3-phosphoethanolamine (n-C12:0) [cytosol]

2. 2-Acyl-sn-glycero-3-phosphoethanolamine (n-C14:0) transporter via facilitated diffusion (periplasm)
   2-Acyl-sn-glycero-3-phosphoethanolamine (n-C14:0) [periplasm] => 2-Acyl-sn-glycero-3-phosphoethanolamine (n-C14:0) [cytosol]

3. 2-Acyl-sn-glycero-3-phosphoethanolamine (n-C14:1) transporter via facilitated diffusion (periplasm)
   2-Acyl-sn-glycero-3-phosphoethanolamine (n-C14:1) [periplasm] => 2-Acyl-sn-glycero-3-phosphoethanolamine (n-C14:1) [cytosol]

4. 2-Acyl-sn-glycero-3-phosphoethanolamine (n-C16:1) transporter via facilitated diffusion (periplasm)
   2-Acyl-sn-glycero-3-phosphoethanolamine (n-C16:1) [periplasm] => 2-Acyl-sn-glycero-3-phosphoethanolamine (n-C16:1) [cytosol]

5. 2-Acyl-sn-glycero-3-phosphoethanolamine (n-C18:1) transporter via facilitated diffusion (periplasm)
   2-Acyl-sn-glycero-3-phosphoethanolamine (n-C18:1) [periplasm] => 2-Acyl-sn-glycero-3-phosphoethanolamine (n-C18:1) [cytosol]

6. 2-Acyl-sn-glycero-3-phosphoglycerol (n-C12:0) transporter via facilitated diffusion (periplasm)
   2-Acyl-sn-glycero-3-phosphoglycerol (n-C12:0) [periplasm] => 2-Acyl-sn-glycero-3-phosphoglycerol (n-C12:0) [cytosol]

7. 2-Acyl-sn-glycero-3-phosphoglycerol (n-C14:0) transporter via facilitated diffusion (periplasm)
   2-Acyl-sn-glycero-3-phosphoglycerol (n-C14:0) [periplasm] => 2-Acyl-sn-glycero-3-phosphoglycerol (n-C14:0) [cytosol]

8. 2-Acyl-sn-glycero-3-phosphoglycerol (n-C14:1) transporter via facilitated diffusion (periplasm)
   2-Acyl-sn-glycero-3-phosphoglycerol (n-C14:1) [periplasm] => 2-Acyl-sn-glycero-3-phosphoglycerol (n-C14:1) [cytosol]

9. 2-Acyl-sn-glycero-3-phosphoglycerol (n-C16:0) transporter via facilitated diffusion (periplasm)
   2-Acyl-sn-glycero-3-phosphoglycerol (n-C16:0) [periplasm] => 2-Acyl-sn-glycero-3-phosphoglycerol (n-C16:0) [cytosol]

10. 2-Acyl-sn-glycero-3-phosphoglycerol (n-C16:1) transporter via facilitated diffusion (periplasm)
   2-Acyl-sn-glycero-3-phosphoglycerol (n-C16:1) [periplasm] => 2-Acyl-sn-glycero-3-phosphoglycerol (n-C16:1) [cytosol]

11. 2-Acyl-sn-glycero-3-phosphoglycerol (n-C18:0) transporter via facilitated diffusion (periplasm)
   2-Acyl-sn-glycero-3-phosphoglycerol (n-C18:0) [periplasm] => 2-Acyl-sn-glycero-3-phosphoglycerol (n-C18:0) [cytosol]

12. 2-Acyl-sn-glycero-3-phosphoglycerol (n-C18:1) transporter via facilitated diffusion (periplasm)
   2-Acyl-sn-glycero-3-phosphoglycerol (n-C18:1) [periplasm] => 2-Acyl-sn-glycero-3-phosphoglycerol (n-C18:1) [cytosol]

13. 2DHGLCNkt tpp
   H+ [periplasm] + 2-Dehydro-D-gluconate [periplasm] => H+ [cytosol] + 2-Dehydro-D-gluconate [cytosol]

14. 3,4DHBZ1t LPAREN pp RPAREN
   H+ [periplasm] + 3,4-Dihydroxybenzoate [periplasm] <=> H+ [cytosol] + 3,4-Dihydroxybenzoate [cytosol]
   Genes: WP_028168261.1

15. 3OXOADPt LPAREN pp RPAREN
   H+ [periplasm] + 3-Oxoadipate [periplasm] <=> H+ [cytosol] + 3-Oxoadipate [cytosol]
   Genes: WP_028169033.1

16. 4 hydroxyphenylacetate transport in via proton symport periplasm
   H+ [periplasm] + 4-Hydroxyphenylacetate [periplasm] => H+ [cytosol] + 4-Hydroxyphenylacetate [cytosol]
   Genes: WP_028162574.1 or WP_028168197.1 or WP_028168523.1 or WP_028169386.1

17. Acetate reversible transport via proton symport (periplasm)
   Acetate [periplasm] + H+ [periplasm] <=> Acetate [cytosol] + H+ [cytosol]
   Genes: WP_028166014.1

18. 2-oxoglutarate reversible transport via symport (periplasm)
   2-Oxoglutarate [periplasm] + H+ [periplasm] <=> 2-Oxoglutarate [cytosol] + H+ [cytosol]
   Genes: WP_028164972.1 or WP_028169033.1

19. D-alanyl-D-alanine (DalaDala) transport via ABC system (periplasm)
   ATP [cytosol] + H2O [cytosol] + D-Alanyl-D-alanine [periplasm] => ADP [cytosol] + D-Alanyl-D-alanine [cytosol] + H+ [cytosol] + Phosphate [cytosol]
   Genes: (WP_028161993.1 and WP_028161994.1 and WP_028164335.1 and WP_028164996.1 and WP_028167253.1) or (WP_028161994.1 and WP_028164335.1 and WP_028164996.1 and WP_028164999.1 and WP_028167253.1) or (WP_028164335.1 and WP_028164996.1 and WP_028164999.1 and WP_028167253.1 and WP_028167798.1)

20. L-arginine transport via ABC system (periplasm), EC 3.6.3.21
   ATP [cytosol] + H2O [cytosol] + L-Arginine [periplasm] => ADP [cytosol] + L-Arginine [cytosol] + H+ [cytosol] + Phosphate [cytosol]
   Genes: WP_028166840.1 and WP_028166841.1 and WP_028166842.1 and WP_028166843.1

21. Arsenite transporter via sodium antiport (periplasm)
   Arsenite [cytosol] + Sodium [periplasm] => Sodium [cytosol] + Arsenite [periplasm]
   Genes: WP_028162993.1

22. Arsenite efflux via ATP hydrolysis (periplasm), EC 3.6.3.16
   Arsenite [cytosol] + ATP [cytosol] + H2O [cytosol] => ADP [cytosol] + H+ [cytosol] + Phosphate [cytosol] + Arsenite [periplasm]
   Genes: WP_028162456.1

23. L-aspartate transport via ABC system (periplasm), EC 3.6.3.21
   ATP [cytosol] + H2O [cytosol] + L-Aspartate [periplasm] => ADP [cytosol] + L-Aspartate [cytosol] + H+ [cytosol] + Phosphate [cytosol]
   Genes: (WP_028166840.1 and WP_028166841.1 and WP_028166842.1 and WP_028166843.1) or (WP_028167697.1 and WP_028168054.1 and WP_028168056.1 and WP_028168057.1) or (WP_028168054.1 and WP_028168055.1 and WP_028168056.1 and WP_028168057.1)

24. Aspartate transport via proton symport (2 H) (periplasm)
   L-Aspartate [periplasm] + 2 H+ [periplasm] => L-Aspartate [cytosol] + 2 H+ [cytosol]
   Genes: WP_028166014.1

25. L-aspartate transport in via proton symport (periplasm)
   L-Aspartate [periplasm] + H+ [periplasm] => L-Aspartate [cytosol] + H+ [cytosol]
   Genes: WP_028167897.1

26. Butanol transport via proton symport (periplasm)
   H+ [periplasm] + Butanol [periplasm] <=> H+ [cytosol] + Butanol [cytosol]

27. Butanesulfonate transport via ABC system (periplasm)
   ATP [cytosol] + H2O [cytosol] + Butanesulfonate [periplasm] => ADP [cytosol] + Butanesulfonate [cytosol] + H+ [cytosol] + Phosphate [cytosol]
   Genes: (WP_028162062.1 and WP_028164357.1 and WP_028165366.1) or (WP_028164351.1 and WP_028165366.1 and WP_028165771.1) or (WP_028164357.1 and WP_028165366.1 and WP_028165771.1) or (WP_028167908.1 and WP_028167910.1 and WP_028168081.1) or (WP_028167910.1 and WP_028168081.1 and WP_028168082.1) or (WP_028167910.1 and WP_028168081.1 and WP_035692182.1)

28. Butyrate transport via proton symport, reversible (periplasm)
   Butyrate (n-C4:0) [periplasm] + H+ [periplasm] <=> Butyrate (n-C4:0) [cytosol] + H+ [cytosol]
   Genes: WP_028168112.1

29. Benzaldehyde transport in via proton symport (periplasm)
   H+ [periplasm] + Benzaldehyde [periplasm] => H+ [cytosol] + Benzaldehyde [cytosol]

30. Benzoate transport in via proton symport (periplasm)
   H+ [periplasm] + Benzoate [periplasm] => H+ [cytosol] + Benzoate [cytosol]
   Genes: WP_028161656.1 or WP_028166014.1

31. Calcium transport via ABC system (periplasm), EC 3.6.3.8
   ATP [cytosol] + H2O [cytosol] + Calcium [periplasm] => ADP [cytosol] + Calcium [cytosol] + H+ [cytosol] + Phosphate [cytosol]
   Genes: WP_028165666.1

32. L-Cysteinylglycine (Cys-Gly) transport via ABC system (periplasm)
   ATP [cytosol] + H2O [cytosol] + Cys-Gly [periplasm] => ADP [cytosol] + Cys-Gly [cytosol] + H+ [cytosol] + Phosphate [cytosol]
   Genes: (WP_028161993.1 and WP_028161994.1 and WP_028164335.1 and WP_028164996.1 and WP_028167253.1) or (WP_028161994.1 and WP_028164335.1 and WP_028164996.1 and WP_028164999.1 and WP_028167253.1) or (WP_028164335.1 and WP_028164996.1 and WP_028164999.1 and WP_028167253.1 and WP_028167798.1)

33. CITt kt
   Citrate [periplasm] + H+ [periplasm] => Citrate [cytosol] + H+ [cytosol]
   Genes: WP_028167044.1

34. CO2 transporter via diffusion (periplasm)
   CO2 [periplasm] <=> CO2 [cytosol]
   Genes: none (spontaneous)

35. L-carnitine transport via ABC system (periplasm)
   ATP [cytosol] + H2O [cytosol] + L-Carnitine [periplasm] => ADP [cytosol] + L-Carnitine [cytosol] + H+ [cytosol] + Phosphate [cytosol]

36. L-carnitine outward transport (H+ antiport)
   L-Carnitine [periplasm] + H+ [periplasm] <=> L-Carnitine [cytosol] + H+ [cytosol]
   Genes: WP_028165736.1 or WP_028169033.1

37. D-carnitine transport via ABC system (periplasm)
   ATP [cytosol] + H2O [cytosol] + D-Carnitine [periplasm] => ADP [cytosol] + D-Carnitine [cytosol] + H+ [cytosol] + Phosphate [cytosol]

38. D-carnitine outward transport (H+ antiport)
   D-Carnitine [periplasm] + H+ [periplasm] <=> D-Carnitine [cytosol] + H+ [cytosol]
   Genes: WP_028165736.1 or WP_028169033.1

39. L-cysteine export via facilitated transport
   L-Cysteine [cytosol] => L-Cysteine [periplasm]
   Genes: WP_028161806.1 or WP_028161807.1

40. D-alanine transport in via proton symport (periplasm)
   D-Alanine [periplasm] + H+ [periplasm] => D-Alanine [cytosol] + H+ [cytosol]

41. 2-dehydro-3-deoxy-D-gluconate transport via proton symport, reversible (periplasm)
   2-Dehydro-3-deoxy-D-gluconate [periplasm] + H+ [periplasm] <=> 2-Dehydro-3-deoxy-D-gluconate [cytosol] + H+ [cytosol]
   Genes: WP_035690246.1

42. D-lactate transport via proton symport (periplasm)
   H+ [periplasm] + D-Lactate [periplasm] <=> H+ [cytosol] + D-Lactate [cytosol]
   Genes: WP_028166963.1

43. Ethanesulfonate transport via ABC system (periplasm)
   ATP [cytosol] + H2O [cytosol] + Ethanesulfonate [periplasm] => ADP [cytosol] + Ethanesulfonate [cytosol] + H+ [cytosol] + Phosphate [cytosol]
   Genes: (WP_028161476.1 and WP_028165015.1 and WP_028168787.1) or (WP_028162062.1 and WP_028164357.1 and WP_028165366.1) or (WP_028164351.1 and WP_028165366.1 and WP_028165771.1) or (WP_028164357.1 and WP_028165366.1 and WP_028165771.1) or (WP_028165365.1 and WP_028165366.1 and WP_028165368.1)

44. Ethanol reversible transport via diffusion (periplasm)
   Ethanol [periplasm] <=> Ethanol [cytosol]
   Genes: none (spontaneous)

45. Fatty-acid--CoA ligase (isobutanoate transport via vectoral Co-A coupling)
   ATP [cytosol] + CoA [cytosol] + H+ [periplasm] + Isobutyrate [periplasm] => AMP [cytosol] + H+ [cytosol] + Diphosphate [cytosol] + Isobutyryl-CoA [cytosol]

46. Enterochelin transport2 via ABC system periplasm
   ATP [cytosol] + Enterochelin [cytosol] + H2O [cytosol] => ADP [cytosol] + H+ [cytosol] + Phosphate [cytosol] + Enterochelin [periplasm]
   Genes: WP_028166704.1 or WP_063623437.1

47. Ferulate transport via diffusion   periplasm
   Ferulate [periplasm] <=> Ferulate [cytosol]

48. Fumarate transport via proton symport (2 H) (periplasm)
   Fumarate [periplasm] + 2 H+ [periplasm] => Fumarate [cytosol] + 2 H+ [cytosol]
   Genes: WP_028166014.1

49. Sn-glycerol-3-phosphocholine transport via ABC system (periplasm)
   ATP [cytosol] + H2O [cytosol] + Sn-Glycero-3-phosphocholine [periplasm] => ADP [cytosol] + Sn-Glycero-3-phosphocholine [cytosol] + H+ [cytosol] + Phosphate [cytosol]
   Genes: WP_028164602.1 and WP_028167317.1 and WP_028167318.1 and WP_035689926.1

50. Sn-glycerol-3-phosphoethanolamine transport via ABC system (periplasm)
   ATP [cytosol] + H2O [cytosol] + Sn-Glycero-3-phosphoethanolamine [periplasm] => ADP [cytosol] + Sn-Glycero-3-phosphoethanolamine [cytosol] + H+ [cytosol] + Phosphate [cytosol]
   Genes: WP_028164602.1 and WP_028167317.1 and WP_028167318.1 and WP_035689926.1

51. Sn-glycerol-3-phosphoglycerol transport via ABC system (periplasm)
   ATP [cytosol] + H2O [cytosol] + Glycerophosphoglycerol [periplasm] => ADP [cytosol] + Glycerophosphoglycerol [cytosol] + H+ [cytosol] + Phosphate [cytosol]
   Genes: WP_028164602.1 and WP_028167317.1 and WP_028167318.1 and WP_035689926.1

52. Sn-glycerol-3-phosphoethanolamine transport via ABC system (periplasm)
   ATP [cytosol] + H2O [cytosol] + Sn-Glycero-3-phospho-1-inositol [periplasm] => ADP [cytosol] + Sn-Glycero-3-phospho-1-inositol [cytosol] + H+ [cytosol] + Phosphate [cytosol]
   Genes: WP_028164602.1 and WP_028167317.1 and WP_028167318.1 and WP_035689926.1

53. Sn-glycerol-3-phosphoserine transport via ABC system (periplasm)
   ATP [cytosol] + H2O [cytosol] + Glycerophosphoserine [periplasm] => ADP [cytosol] + Glycerophosphoserine [cytosol] + H+ [cytosol] + Phosphate [cytosol]
   Genes: WP_028164602.1 and WP_028167317.1 and WP_028167318.1 and WP_035689926.1

54. D-galactonate transport via proton symport (periplasm)
   D-Galactonate [periplasm] + H+ [periplasm] => D-Galactonate [cytosol] + H+ [cytosol]
   Genes: WP_063623448.1

55. D-galacturonate transport via proton symport, reversible (periplasm)
   D-Galacturonate [periplasm] + H+ [periplasm] <=> D-Galacturonate [cytosol] + H+ [cytosol]
   Genes: WP_028162446.1 or WP_080663690.1

56. D-glucuronate transport via proton symport, reversible (periplasm)
   D-Glucuronate [periplasm] + H+ [periplasm] <=> D-Glucuronate [cytosol] + H+ [cytosol]
   Genes: WP_028162446.1 or WP_035690246.1 or WP_080663690.1

57. L-glutamate transport via ABC system (periplasm), EC 3.6.3.21
   ATP [cytosol] + H2O [cytosol] + L-Glutamate [periplasm] => ADP [cytosol] + L-Glutamate [cytosol] + H+ [cytosol] + Phosphate [cytosol]
   Genes: (WP_028166840.1 and WP_028166841.1 and WP_028166842.1 and WP_028166843.1) or (WP_028167697.1 and WP_028168054.1 and WP_028168056.1 and WP_028168057.1) or (WP_028168054.1 and WP_028168055.1 and WP_028168056.1 and WP_028168057.1)

58. L-glutamate transport via proton symport, reversible (periplasm)
   L-Glutamate [periplasm] + H+ [periplasm] <=> L-Glutamate [cytosol] + H+ [cytosol]
   Genes: WP_028167897.1

59. Sn-Glycerol 2-phosphate transport via ABC system (periplasm)
   ATP [cytosol] + H2O [cytosol] + Glycerol 2-phosphate [periplasm] => ADP [cytosol] + Glycerol 2-phosphate [cytosol] + H+ [cytosol] + Phosphate [cytosol]
   Genes: WP_028164602.1 and WP_028167317.1 and WP_028167318.1 and WP_035689926.1

60. Sn-Glycerol 3-phosphate transport via ABC system (periplasm), EC 3.6.3.20
   ATP [cytosol] + H2O [cytosol] + Glycerol 3-phosphate [periplasm] => ADP [cytosol] + Glycerol 3-phosphate [cytosol] + H+ [cytosol] + Phosphate [cytosol]
   Genes: WP_028164602.1 and WP_028167317.1 and WP_028167318.1 and WP_035689926.1

61. Glycolate transport via proton symport, reversible (periplasm)
   Glycolate [periplasm] + H+ [periplasm] <=> Glycolate [cytosol] + H+ [cytosol]
   Genes: WP_028166963.1

62. Glycerol transport via channel (periplasm)
   Glycerol [cytosol] <=> Glycerol [periplasm]
   Genes: none (spontaneous)

63. H2O transport via diffusion (periplasm)
   H2O [periplasm] <=> H2O [cytosol]
   Genes: WP_028167002.1 (can also be spontaneous)

64. Hexanoate transport via proton symport, reversible (periplasm)
   H+ [periplasm] + Hexanoate (n-C6:0) [periplasm] <=> H+ [cytosol] + Hexanoate (n-C6:0) [cytosol]
   Genes: WP_028168112.1

65. L-histidine transport via ABC system (periplasm), EC 3.6.3.21
   ATP [cytosol] + H2O [cytosol] + L-Histidine [periplasm] => ADP [cytosol] + H+ [cytosol] + L-Histidine [cytosol] + Phosphate [cytosol]
   Genes: WP_028166840.1 and WP_028166841.1 and WP_028166842.1 and WP_028166843.1

66. H+/K+ gastric/non-gastric P-ATPase and ABC ATPase (periplasm), EC 3.6.3.12
   ATP [cytosol] + H2O [cytosol] + Potassium [periplasm] => ADP [cytosol] + Potassium [cytosol] + Phosphate [cytosol] + H+ [periplasm]
   Genes: WP_028166553.1 and WP_028166554.1 and WP_028166555.1

67. ICITt kt
   H+ [periplasm] + Isocitrate [periplasm] <=> H+ [cytosol] + Isocitrate [cytosol]
   Genes: WP_028167044.1

68. L-isoleucine transport via ABC system (periplasm)
   ATP [cytosol] + H2O [cytosol] + L-Isoleucine [periplasm] => ADP [cytosol] + H+ [cytosol] + L-Isoleucine [cytosol] + Phosphate [cytosol]
   Genes: (WP_028166840.1 and WP_028166841.1 and WP_028166842.1 and WP_028166843.1) or (WP_028161450.1 and WP_028164692.1 and WP_028167785.1 and WP_051396407.1 and WP_080663781.1) or (WP_028162025.1 and WP_028166347.1 and WP_028166348.1 and WP_028166349.1 and WP_028168099.1) or (WP_028162026.1 and WP_028166346.1 and WP_028166348.1 and WP_028166349.1 and WP_028166350.1) or (WP_028163165.1 and WP_028166346.1 and WP_028166347.1 and WP_028166348.1 and WP_028166349.1) or (WP_028164713.1 and WP_028166346.1 and WP_028166347.1 and WP_028166348.1 and WP_028166349.1) or (WP_028166346.1 and WP_028166347.1 and WP_028166348.1 and WP_028166349.1 and WP_028168099.1) or (WP_028166346.1 and WP_028166347.1 and WP_028166348.1 and WP_028166349.1 and WP_028168645.1) or (WP_028166347.1 and WP_028166348.1 and WP_028166349.1 and WP_028168098.1 and WP_028168099.1)

69. Isethionate transport via ABC system (periplasm)
   ATP [cytosol] + H2O [cytosol] + Isethionic acid [periplasm] => ADP [cytosol] + H+ [cytosol] + Isethionic acid [cytosol] + Phosphate [cytosol]
   Genes: (WP_028161476.1 and WP_028165015.1 and WP_028168787.1) or (WP_028162062.1 and WP_028164357.1 and WP_028165366.1) or (WP_028164351.1 and WP_028165366.1 and WP_028165771.1) or (WP_028164357.1 and WP_028165366.1 and WP_028165771.1) or (WP_028165365.1 and WP_028165366.1 and WP_028165368.1) or (WP_028167908.1 and WP_028167910.1 and WP_028168081.1) or (WP_028167910.1 and WP_028168081.1 and WP_028168082.1) or (WP_028167910.1 and WP_028168081.1 and WP_035692182.1)

70. KDO(2)-lipid IV A transport via ABC system (periplasm)
   ATP [cytosol] + H2O [cytosol] + KDO(2)-lipid IV(A) [cytosol] => ADP [cytosol] + H+ [cytosol] + Phosphate [cytosol] + KDO(2)-lipid IV(A) [periplasm]
   Genes: WP_028163635.1 or WP_051397007.1

71. L-leucine transport via ABC system (periplasm)
   ATP [cytosol] + H2O [cytosol] + L-Leucine [periplasm] => ADP [cytosol] + H+ [cytosol] + L-Leucine [cytosol] + Phosphate [cytosol]
   Genes: (WP_028166346.1 and WP_028166347.1 and WP_028166348.1 and WP_028166349.1) or (WP_028166840.1 and WP_028166841.1 and WP_028166842.1 and WP_028166843.1) or (WP_028161450.1 and WP_028164692.1 and WP_028167785.1 and WP_051396407.1 and WP_080663781.1) or (WP_028162025.1 and WP_028166347.1 and WP_028166348.1 and WP_028166349.1 and WP_028167790.1) or (WP_028162025.1 and WP_028166347.1 and WP_028166348.1 and WP_028166349.1 and WP_028168099.1) or (WP_028162026.1 and WP_028166346.1 and WP_028166348.1 and WP_028166349.1 and WP_028166350.1) or (WP_028162077.1 and WP_028166346.1 and WP_028166347.1 and WP_028166348.1 and WP_028166349.1) or (WP_028163165.1 and WP_028166346.1 and WP_028166347.1 and WP_028166348.1 and WP_028166349.1) or (WP_028164713.1 and WP_028166346.1 and WP_028166347.1 and WP_028166348.1 and WP_028166349.1) or (WP_028166346.1 and WP_028166347.1 and WP_028166348.1 and WP_028166349.1 and WP_028167790.1) or (WP_028166346.1 and WP_028166347.1 and WP_028166348.1 and WP_028166349.1 and WP_028168099.1) or (WP_028166346.1 and WP_028166347.1 and WP_028166348.1 and WP_028166349.1 and WP_028168645.1) or (WP_028166347.1 and WP_028166348.1 and WP_028166349.1 and WP_028167790.1 and WP_028168098.1) or (WP_028166347.1 and WP_028166348.1 and WP_028166349.1 and WP_028168098.1 and WP_028168099.1)

72. L-lactate reversible transport via proton symport (periplasm)
   H+ [periplasm] + L-Lactate [periplasm] <=> H+ [cytosol] + L-Lactate [cytosol]
   Genes: WP_028166963.1

73. L-lysine transport out via proton antiport (cytoplasm to periplasm)
   L-Lysine [cytosol] + H+ [periplasm] => H+ [cytosol] + L-Lysine [periplasm]
   Genes: WP_028163709.1

74. D-Malate transport via proton symport (2 H) (periplasm)
   2 H+ [periplasm] + D-Malate [periplasm] => 2 H+ [cytosol] + D-Malate [cytosol]
   Genes: WP_028166014.1

75. Malate transport via proton symport (2 H) (periplasm)
   2 H+ [periplasm] + L-Malate [periplasm] => 2 H+ [cytosol] + L-Malate [cytosol]
   Genes: WP_028166014.1

76. Methanol reversible transport via diffusion (periplasm)
   Methanol [periplasm] <=> Methanol [cytosol]
   Genes: none (spontaneous)

77. L-methionine transport via ABC system (periplasm)
   ATP [cytosol] + H2O [cytosol] + L-Methionine [periplasm] => ADP [cytosol] + H+ [cytosol] + L-Methionine [cytosol] + Phosphate [cytosol]
   Genes: (WP_028162065.1 and WP_028162066.1) or (WP_028162065.1 and WP_028162066.1 and WP_028168784.1) or (WP_028166840.1 and WP_028166841.1 and WP_028166842.1 and WP_028166843.1)

78. Methanesulfonate transport via ABC system (periplasm)
   ATP [cytosol] + H2O [cytosol] + Methanesulfonate [periplasm] => ADP [cytosol] + H+ [cytosol] + Methanesulfonate [cytosol] + Phosphate [cytosol]
   Genes: (WP_028161476.1 and WP_028165015.1 and WP_028168787.1) or (WP_028162062.1 and WP_028164357.1 and WP_028165366.1) or (WP_028164351.1 and WP_028165366.1 and WP_028165771.1) or (WP_028164357.1 and WP_028165366.1 and WP_028165771.1) or (WP_028165365.1 and WP_028165366.1 and WP_028165368.1)

Subsystem: Transport, Inner Membrane